De Novo Triacylglycerol Biosynthesis TG(18:0/18:1(9Z)/18:2(9Z,12Z)) (SMP0086054, PW087073)

Organism: Caenorhabditis elegans
Category: Metabolic

Summary
A triglyceride (TG, triacylglycerol, TAG, or triacylglyceride) is an ester derived from glycerol and three fatty acids. Triglycerides are the main constituents of body fat in humans and other animals, as well as vegetable fat (Wikipedia). De novo biosynthesis of triglycerides is also known as the phosphatidic acid pathway. All membrane-localized enzymes are coloured dark green in the image. First, dihydroxyacetone phosphate (or glycerone phosphate) from glycolysis is used by the cytoplasmic enzyme glycerol-3-phosphate dehydrogenase [NAD(+)] to synthesize sn-glycerol 3-phosphate. Second, the mitochondrial outer membrane enzyme glycerol-3-phosphate acyltransferase esterifies an acyl-group to the sn-1 position of sn-glycerol 3-phosphate to form 1-acyl-sn-glycerol 3-phosphate (lysophosphatidic acid or LPA). The next three steps are localized to the endoplasmic reticulum membrane. The enzyme 1-acyl-sn-glycerol-3-phosphate acyltransferase converts LPA into phosphatidic acid (1,2-diacyl-sn-glycerol 3-phosphate) by esterifying an acyl-group to the sn-2 position of the glycerol backbone. Next, phosphatidate phosphatase catalyzes the conversion of phosphatidic acid into diacylglycerol. Last, the enzyme diacylglycerol O-acyltransferase synthesizes triacylglycerol from diacylglycerol and a fatty acyl-CoA.

Proteins
Probable glycerol-3-phosphate dehydrogenase 2 (gpdh-2, P34517); O-acyltransferase (mboa-2, Q9NCE1); LiPIN (Mammalian lipodystrophy associated) homolog (lpin-1, Q9XXT5); Putative 1-acyl-sn-glycerol-3-phosphate acyltransferase acl-1 (acl-1, Q93841); Probable glycerol-3-phosphate acyltransferase, mitochondrial (acl-6, Q22949)

Metabolites
Coenzyme A; DG(18:0/18:1(9Z)/0:0); Dihydroxyacetone phosphate; Glycerol 3-phosphate; Hydrogen Ion; LPA(18:0/0:0); Linoleoyl-CoA; NAD; NADH; Oleoyl-CoA; PA(18:0/18:1(9Z)); Phosphate; Stearoyl-CoA; TG(18:0/18:1(9Z)/18:2(9Z,12Z))[iso6]; Water

Reactions
1. NADH + Dihydroxyacetone phosphate + Hydrogen Ion => NAD + Glycerol 3-phosphate; enzyme: Glycerol-3-phosphate dehydrogenase [NAD(+)], cytoplasmic (gpdh-2)
2. Stearoyl-CoA + Glycerol 3-phosphate => Coenzyme A + LPA(18:0/0:0); enzyme: Probable glycerol-3-phosphate acyltransferase, mitochondrial (acl-6)
3. Transport: LPA(18:0/0:0) [Mitochondrial Outer Membrane] => LPA(18:0/0:0) [Endoplasmic Reticulum Membrane]
4. LPA(18:0/0:0) + Oleoyl-CoA => Coenzyme A + PA(18:0/18:1(9Z)); enzyme: Putative 1-acyl-sn-glycerol-3-phosphate acyltransferase acl-1 (acl-1)
5. Water + PA(18:0/18:1(9Z)) => DG(18:0/18:1(9Z)/0:0) + Phosphate; enzyme: LiPIN (Mammalian lipodystrophy associated) homolog (lpin-1)
6. Linoleoyl-CoA + DG(18:0/18:1(9Z)/0:0) => Coenzyme A + TG(18:0/18:1(9Z)/18:2(9Z,12Z))[iso6]; enzyme: O-acyltransferase (mboa-2)

Linked pathways
Glycolysis via Dihydroxyacetone phosphate